SRR9220469.asm1 (Gibbons-Lab/2021_microbiome_course_data): Polyprenyl Metabolism
Organism: an organism or community that the file does not name
8 reactions and 3 genes.
The model file names no subsystems; reactions are grouped by the subsystem or pathway that their identifiers have in BiGG, VMH, KEGG or MetaCyc, so a group may be only a fragment of its pathway.

1. HMEDS
   2-C-methyl-D-erythritol 2,4-cyclodiphosphate + 2 Reduced ferredoxin -> 2 Oxidized ferredoxin + H2O + Hmbpp c  (cytosol)
   Genes: k141_15_195

2. HMEDR
   2 H+ + Hmbpp c + Nicotinamide adenine dinucleotide - reduced -> H2O + Isopentenyl diphosphate + Nicotinamide adenine dinucleotide  (cytosol)
   Genes: k141_15_108

3. DCPDPS
   Farnesyl diphosphate + 7 Isopentenyl diphosphate -> (E,E,E,E,E,E,E,Z,Z) Decaprenyl diphosphate + 7 Diphosphate  (cytosol)

4. UDPDPS2
   (E,E,E,E,E,E,E,Z,Z) Decaprenyl diphosphate + Isopentenyl diphosphate + H+ -> Diphosphate + Undecaprenyl diphosphate  (cytosol)
   Genes: k141_15_192

5. Decaprenyl synthase (DPPS), EC 2.5.1.91
   Farnesyl diphosphate + 7 Isopentenyl diphosphate -> All trans Decaprenyl diphosphate + 7 Diphosphate  (cytosol)
   Genes: k141_15_192

6. Undecaprenyl-diphosphate synthase (UDPDPS)
   All trans Decaprenyl diphosphate + Isopentenyl diphosphate + H+ -> Diphosphate + Undecaprenyl diphosphate  (cytosol)
   Genes: k141_15_192

7. IPDPUDCT
   Geranylgeranyl diphosphate + 7 Isopentenyl diphosphate + H+ -> 7 Diphosphate + Undecaprenyl diphosphate  (cytosol)
   Genes: k141_15_192

8. 2C-methyl-D-erythritol 2,4 cyclodiphosphate dehydratase (MECDPDH)
   2-C-methyl-D-erythritol 2,4-cyclodiphosphate + H+ -> 1-hydroxy-2-methyl-2-(E)-butenyl 4-diphosphate + H2O  (cytosol)
   Genes: k141_15_195

Genes: k141_15_192, k141_15_108, k141_15_195